One subsystem of SRR9219941.asm1 (Gibbons-Lab/2021_microbiome_course_data), a genome-scale metabolic model of an organism or community that the file does not name: 5 reactions and 4 genes.
The model file names no subsystems; reactions are grouped by the subsystem or pathway that their identifiers have in BiGG, VMH, KEGG or MetaCyc, so a group may be only a fragment of its pathway.

- D-Galactose 6-phosphate ⇌ D-Tagatose 6-phosphate in the cytosol. Galactose-6-phosphate isomerase, encoded by k141_223_31.
- CTP + D-Tagatose 6-phosphate → CDP + H+ + D-Tagatose 1,6-biphosphate in the cytosol. CT6PT, encoded by k141_2_65.
- ITP + D-Tagatose 6-phosphate → H+ + IDP + D-Tagatose 1,6-biphosphate in the cytosol. IT6PT, encoded by k141_33_54.
- D-Tagatose 6-phosphate + UTP → H+ + D-Tagatose 1,6-biphosphate + UDP in the cytosol. UT6PT, encoded by k141_2_65.
- Alpha-D-Galactose 1-phosphate + H+ + UTP ⇌ Diphosphate + UDPgalactose in the cytosol. Galactose 1 phosphate uridylyltransferase (EC 2.7.7.10, 2.7.7.64), encoded by k141_206_50.

Subsystem: Galactose metabolism